One subsystem of AGORA2 Escherichia coli MP021017 5, a genome-scale metabolic model of Escherichia coli MP021017 5, version 2.01: 208 reactions and 69 genes (part 1 of 2).

1. 2-Acyl-1-(1-alkenyl)-sn-glycero-3-phosphate hydrolase
   2-Acyl-1-(1-Alkenyl)-Sn-Glycero-3-Phosphate + Water ⇌ 1-Alkenyl-2-acylglycerol + 2 proton + hydrogenphosphate  (cytosol)
   Genes: WP_001301338.1

2. CDPcholine:1-alkenyl-2-acylglycerol cholinephosphotransferase
   1-Alkenyl-2-acylglycerol + CDPcholine ⇌ Choline plasmalogen + CMP + proton  (cytosol)
   Genes: WP_001326708.1

3. Acetyl-CoA:1-alkyl-sn-glycero-3-phosphate 2-O-acetyltransferase
   1-alkyl-sn-glycerol 3-phosphate(1-) + Acetyl-CoA + proton ⇌ 2-Acetyl-1-alkyl-sn-glycero-3-phosphate + Coenzyme A  (cytosol)
   Genes: WP_001494181.1 or ECMP0210175_RS09990

4. 14-methyl-hexa-decanoyl-ACP[acyl-carrier-protein] transferase, EC 2.3.1.180
   14-methyl-hexa-decanoyl-ACP + Coenzyme A ⇌ acyl carrier protein + fa12coa,Anteiso-C17:0 CoA Anteisoheptadecanoyl-CoA  (cytosol)
   Genes: ECMP0210175_RS06220

5. 2-methylbutanoyl-CoA[acyl-carrier-protein] transferase, EC 2.3.1.180
   2-methylbutanoyl-CoA(4-) + acyl carrier protein ⇌ 2-methylbutanoyl-ACP,2-methylbutyryl-ACP + Coenzyme A  (cytosol)
   Genes: ECMP0210175_RS06220

6. 12-methyl-tetra-decanoyl-ACP[acyl-carrier-protein] transferase, EC 2.3.1.180
   12-methyl-tetra-decanoyl-ACP + Coenzyme A ⇌ acyl carrier protein + fa4coa,Anteiso-C15:0 CoA Anteisopentadecanoyl-CoA  (cytosol)
   Genes: ECMP0210175_RS06220

7. 2-methylpropionyl-CoA[acyl-carrier-protein] transferase, EC 2.3.1.180
   acyl carrier protein + isobutyryl-CoA(4-) ⇌ 2-methylpropionyl-ACP,isobutyryl-ACP + Coenzyme A  (cytosol)
   Genes: ECMP0210175_RS06220

8. 14-methyl-pentadecanoyl-ACP[acyl-carrier-protein] transferase, EC 2.3.1.180
   14-methyl-pentadecanoyl-ACP + Coenzyme A ⇌ acyl carrier protein + fa6coa,Iso-C16:0 CoA Isohexadecanoyl-CoA  (cytosol)
   Genes: ECMP0210175_RS06220

9. 15-methyl-hexa-decanoyl-ACP[acyl-carrier-protein] transferase, EC 2.3.1.180
   15-methyl-hexa-decanoyl-ACP + Coenzyme A ⇌ acyl carrier protein + fa11coa, Iso-C17:0 CoA Isoheptadecanoyl-CoA  (cytosol)
   Genes: ECMP0210175_RS06220

10. 13-methyl-tetra-decanoyl-ACP[acyl-carrier-protein] transferase, EC 2.3.1.180
   13-methyl-tetra-decanoyl-ACP + Coenzyme A ⇌ acyl carrier protein + fa3coa,Iso-C15:0 CoA Isopentadecanoyl-CoA  (cytosol)
   Genes: ECMP0210175_RS06220

11. 12-methyl-tridecanoyl-ACP[acyl-carrier-protein] transferase, EC 2.3.1.180
   12-methyl-tridecanoyl-ACP + Coenzyme A ⇌ acyl carrier protein + fa1coa,Iso-C14:0 CoA Isotetradecanoyl-CoA  (cytosol)
   Genes: ECMP0210175_RS06220

12. 3-methylbutanoyl-CoA[acyl-carrier-protein] transferase, EC 2.3.1.180
   acyl carrier protein + Isovaleryl-CoA ⇌ 3-methylbutanoyl-ACP,isovaleryl-ACP + Coenzyme A  (cytosol)
   Genes: ECMP0210175_RS06220

13. hexadecanoyl-ACP[acyl-carrier-protein] transferase, EC 2.3.1.180
   Coenzyme A + Palmitoyl-ACP (n-C16:0ACP) ⇌ acyl carrier protein + Palmitoyl-CoA (n-C16:0CoA)  (cytosol)
   Genes: ECMP0210175_RS06220

14. stearyl-ACP[acyl-carrier-protein] transferase, EC 2.3.1.180
   Coenzyme A + Octadecanoyl-ACP (n-C18:0ACP) ⇌ acyl carrier protein + Stearoyl-CoA (n-C18:0CoA)  (cytosol)
   Genes: ECMP0210175_RS06220

15. tetradecanoyl-ACP[acyl-carrier-protein] transferase, EC 2.3.1.180
   Coenzyme A + Myristoyl-ACP (n-C14:0ACP) ⇌ acyl carrier protein + Tetradecanoyl-CoA (n-C14:0CoA)  (cytosol)
   Genes: ECMP0210175_RS06220

16. myristoyl-1-acylglycerol-3-phosphate O-acyltransferase, EC 2.3.1.51
   1-tetradecanoyl-sn-glycerol 3-phosphate + Tetradecanoyl-CoA (n-C14:0CoA) → Coenzyme A + 1,2-ditetradecanoyl-sn-glycerol 3-phosphate  (cytosol)
   Genes: WP_000965712.1 or ECMP0210175_RS17165

17. CDP-diacylglycerol synthetase (n-C14:0), EC 2.7.7.41
   CTP + proton + 1,2-ditetradecanoyl-sn-glycerol 3-phosphate → CDP-1,2-ditetradecanoylglycerol + Diphosphate  (cytosol)
   Genes: ECMP0210175_RS01085 or WP_000922446.1

18. CDP-Diacylglycerol pyrophostatase (n-C14:0), EC 3.6.1.26
   CDP-1,2-ditetradecanoylglycerol + Water → CMP + 2 proton + 1,2-ditetradecanoyl-sn-glycerol 3-phosphate  (cytosol)
   Genes: ECMP0210175_RS22030 or WP_000708995.1

19. Phosphatidylglycerol synthase (n-C14:0), EC 2.7.8.5
   CDP-1,2-ditetradecanoylglycerol + Glycerol 3-phosphate → CMP + proton + Phosphatidylglycerophosphate (ditetradecanoyl, n-C14:0)  (cytosol)
   Genes: ECMP0210175_RS11080 or WP_001373916.1

20. phosphatidylglycerol phosphate phosphatase (n-C14:0), EC 3.1.3.27
   Water + Phosphatidylglycerophosphate (ditetradecanoyl, n-C14:0) → Phosphatidylglycerol (ditetradecanoyl, n-C14:0) + hydrogenphosphate  (cytosol)
   Genes: (ECMP0210175_RS01755 or WP_001684652.1) or (ECMP0210175_RS07150 or WP_001687472.1)

21. myristoyl-cardiolipin synthase, EC 2.7.8.-
   2 Phosphatidylglycerol (ditetradecanoyl, n-C14:0) ⇌ cardiolipin (tetratetradecanoyl, n-C14:0) + Glycerol  (cytosol)
   Genes: ECMP0210175_RS06985 or ECMP0210175_RS04210

22. palmitoyl-cardiolipin synthase, EC 2.7.8.-
   2 Phosphatidylglycerol (dihexadecanoyl, n-C16:0) ⇌ cardiolipin (tetrahexadecanoyl, n-C16:0) + Glycerol  (cytosol)
   Genes: ECMP0210175_RS04210 or ECMP0210175_RS06985

23. stearoyl-cardiolipin synthase, EC 2.7.8.-
   2 Phosphatidylglycerol (dioctadecanoyl, n-C18:0) ⇌ cardiolipin (tetraoctadecanoyl, n-C18:0) + Glycerol  (cytosol)
   Genes: ECMP0210175_RS06985 or ECMP0210175_RS04210

24. anteisopentadecanoyl-cardiolipin synthase, EC 2.7.8.-
   2 Phosphatidylglycerol (12-methyl-tetradecanoyl, anteiso-C15) ⇌ cardiolipin (12-methyl-tetradecanoyl, anteiso-C15) + Glycerol  (cytosol)
   Genes: ECMP0210175_RS04210 or ECMP0210175_RS06985

25. anteisoheptadecanoyl-cardiolipin synthase, EC 2.7.8.-
   2 Phosphatidylglycerol (14-methyl-hexadecanoyl, anteiso-C17) ⇌ cardiolipin (14-methyl-hexadecanoyl, anteiso-C17) + Glycerol  (cytosol)
   Genes: ECMP0210175_RS04210 or ECMP0210175_RS06985

26. isotetradecanoyl-cardiolipin synthase, EC 2.7.8.-
   2 Phosphatidylglycerol (12-methyltridecanoyl, iso-C14) ⇌ cardiolipin (12-methyl-tridecanoyl, iso-C14) + Glycerol  (cytosol)
   Genes: ECMP0210175_RS06985 or ECMP0210175_RS04210

27. isopentadecanoyl-cardiolipin synthase, EC 2.7.8.-
   2 Phosphatidylglycerol (13-methyltetradecanoyl, iso-C15) ⇌ cardiolipin (13-methyl-tetradecanoyl, iso-C15) + Glycerol  (cytosol)
   Genes: ECMP0210175_RS06985 or ECMP0210175_RS04210

28. isohexadecanoyl-cardiolipin synthase, EC 2.7.8.-
   2 Phosphatidylglycerol (14-methylpentadecanoyl, iso-C16) ⇌ cardiolipin (14-methyl-pentadecanoyl, iso-C16) + Glycerol  (cytosol)
   Genes: ECMP0210175_RS04210 or ECMP0210175_RS06985

29. isoheptadecanoyl-cardiolipin synthase, EC 2.7.8.-
   2 Phosphatidylglycerol (15-methyl-hexadecanoyl, iso-C17) ⇌ cardiolipin (15-methyl-hexadecanoyl, iso-C17) + Glycerol  (cytosol)
   Genes: ECMP0210175_RS04210 or ECMP0210175_RS06985

30. Glycerol dehydrogenase, EC 1.1.1.6
   Glycerol + Nicotinamide adenine dinucleotide → glycerone + proton + Nicotinamide adenine dinucleotide - reduced  (cytosol)
   Genes: (ECMP0210175_RS22220 or ECMP0210175_RS02670 or WP_000374004.1) or (WP_000374004.1 or ECMP0210175_RS02670 or ECMP0210175_RS22220)

31. Glycerol Kinase, EC 2.7.1.30
   ATP + Glycerol → ADP + Glycerol 3-phosphate + proton  (cytosol)
   Genes: WP_000136788.1 or ECMP0210175_RS22070

32. glycerol-3-phosphate acyltransferase (C12:0), EC 2.3.1.15
   Dodecanoyl-ACP (n-C12:0ACP) + Glycerol 3-phosphate → 1-acyl-sn-glycerol 3-phosphate(2-) + acyl carrier protein  (cytosol)
   Genes: (ECMP0210175_RS22675 or WP_001481815.1) or (ECMP0210175_RS17385 and ECMP0210175_RS06210)

33. 1-tetradecanoyl-sn-glycerol 3-phosphate O-acyltransferase (n-C12:0), EC 2.3.1.51
   1-acyl-sn-glycerol 3-phosphate(2-) + Dodecanoyl-ACP (n-C12:0ACP) → acyl carrier protein + 1,2-didodecanoyl-sn-glycerol 3-phosphate  (cytosol)
   Genes: WP_000965712.1 or ECMP0210175_RS17165

34. CDP-diacylglycerol synthetase (n-C12:0), EC 2.7.7.41
   CTP + proton + 1,2-didodecanoyl-sn-glycerol 3-phosphate → CDP-1,2-didodecanoylglycerol + Diphosphate  (cytosol)
   Genes: WP_000922446.1 or ECMP0210175_RS01085

35. CDP-Diacylglycerol pyrophostatase (n-C12:0), EC 3.6.1.26
   CDP-1,2-didodecanoylglycerol + Water → CMP + 2 proton + 1,2-didodecanoyl-sn-glycerol 3-phosphate  (cytosol)
   Genes: WP_000708995.1 or ECMP0210175_RS22030

36. Phosphatidylglycerol synthase (n-C12:0), EC 2.7.8.5
   CDP-1,2-didodecanoylglycerol + Glycerol 3-phosphate → CMP + proton + Phosphatidylglycerophosphate (didodecanoyl, n-C12:0)  (cytosol)
   Genes: ECMP0210175_RS11080 or WP_001373916.1

37. phosphatidylglycerol phosphate phosphatase (n-C14:0), EC 3.1.3.27
   Water + Phosphatidylglycerophosphate (didodecanoyl, n-C12:0) → Phosphatidylglycerol (didodecanoyl, n-C12:0) + hydrogenphosphate  (cytosol)
   Genes: (WP_001684652.1 or ECMP0210175_RS01755) or (WP_001687472.1 or ECMP0210175_RS07150)

38. Phosphatidylserine syntase (n-C12:0), EC 2.7.8.8
   CDP-1,2-didodecanoylglycerol + L-serine → CMP + proton + phosphatidylserine (didodecanoyl, n-C12:0)  (cytosol)
   Genes: ECMP0210175_RS14540

39. Phosphatidylserine decarboxylase (n-C12:0), EC 4.1.1.65
   proton + phosphatidylserine (didodecanoyl, n-C12:0) → Carbon dioxide + phosphatidylethanolamine (didodecanoyl, n-C12:0)  (cytosol)
   Genes: WP_001649636.1 or ECMP0210175_RS23275

40. Lysophospholipase L1 (2-acylglycerophosphotidate, n-C12:0), EC 3.1.1.5
   1-acyl-sn-glycerol 3-phosphate(2-) + Water → laurate + Glycerol 3-phosphate + proton  (cytosol)
   Genes: ECMP0210175_RS21565

41. glycerol-3-phosphate acyltransferase (C14:0), EC 2.3.1.15
   Glycerol 3-phosphate + Myristoyl-ACP (n-C14:0ACP) → 1-tetradecanoyl-sn-glycerol 3-phosphate + acyl carrier protein  (cytosol)
   Genes: (ECMP0210175_RS22675 or WP_001481815.1) or (ECMP0210175_RS06210 and ECMP0210175_RS17385)

42. 1-tetradecanoyl-sn-glycerol 3-phosphate O-acyltransferase (n-C14:0), EC 2.3.1.51
   1-tetradecanoyl-sn-glycerol 3-phosphate + Myristoyl-ACP (n-C14:0ACP) → acyl carrier protein + 1,2-ditetradecanoyl-sn-glycerol 3-phosphate  (cytosol)
   Genes: ECMP0210175_RS17165 or WP_000965712.1

43. Lysophospholipase L1 (2-acylglycerophosphotidate, n-C14:0), EC 3.1.1.5
   1-tetradecanoyl-sn-glycerol 3-phosphate + Water → Glycerol 3-phosphate + proton + tetradecanoate (n-C14:0)  (cytosol)
   Genes: ECMP0210175_RS21565

44. glycerol-3-phosphate acyltransferase (C14:1), EC 2.3.1.15
   Glycerol 3-phosphate + cis-tetradec-7-enoyl-[acyl-carrier protein] (n-C14:1) → 1-tetradec-7-enoyl-sn-glycerol 3-phosphate + acyl carrier protein  (cytosol)
   Genes: (WP_001481815.1 or ECMP0210175_RS22675) or (ECMP0210175_RS06210 and ECMP0210175_RS17385)

45. 1-tetradec-7-enoyl-sn-glycerol 3-phosphate O-acyltransferase (n-C14:1), EC 2.3.1.51
   1-tetradec-7-enoyl-sn-glycerol 3-phosphate + cis-tetradec-7-enoyl-[acyl-carrier protein] (n-C14:1) → acyl carrier protein + 1,2-ditetradec-7-enoyl-sn-glycerol 3-phosphate  (cytosol)
   Genes: WP_000965712.1 or ECMP0210175_RS17165

46. CDP-diacylglycerol synthetase (n-C14:1), EC 2.7.7.41
   CTP + proton + 1,2-ditetradec-7-enoyl-sn-glycerol 3-phosphate → CDP-1,2-ditetradec-7-enoylglycerol + Diphosphate  (cytosol)
   Genes: WP_000922446.1 or ECMP0210175_RS01085

47. CDP-Diacylglycerol pyrophostatase (n-C14:1), EC 3.6.1.26
   CDP-1,2-ditetradec-7-enoylglycerol + Water → CMP + 2 proton + 1,2-ditetradec-7-enoyl-sn-glycerol 3-phosphate  (cytosol)
   Genes: WP_000708995.1 or ECMP0210175_RS22030

48. Phosphatidylglycerol synthase (n-C14:1), EC 2.7.8.5
   CDP-1,2-ditetradec-7-enoylglycerol + Glycerol 3-phosphate → CMP + proton + Phosphatidylglycerophosphate (ditetradec-7-enoyl, n-C14:1)  (cytosol)
   Genes: ECMP0210175_RS11080 or WP_001373916.1

49. phosphatidylglycerol phosphate phosphatase (n-C14:1), EC 3.1.3.27
   Water + Phosphatidylglycerophosphate (ditetradec-7-enoyl, n-C14:1) → Phosphatidylglycerol (ditetradec-7-enoyl, n-C14:1) + hydrogenphosphate  (cytosol)
   Genes: (WP_001684652.1 or ECMP0210175_RS01755) or (ECMP0210175_RS07150 or WP_001687472.1)

50. Phosphatidylserine syntase (n-C14:1), EC 2.7.8.8
   CDP-1,2-ditetradec-7-enoylglycerol + L-serine → CMP + proton + phosphatidylserine (ditetradec-7-enoyl, n-C14:1)  (cytosol)
   Genes: ECMP0210175_RS14540

51. Phosphatidylserine decarboxylase (n-C14:1), EC 4.1.1.65
   proton + phosphatidylserine (ditetradec-7-enoyl, n-C14:1) → Carbon dioxide + phosphatidylethanolamine (ditetradec-7-enoyl, n-C14:1)  (cytosol)
   Genes: ECMP0210175_RS23275 or WP_001649636.1

52. Lysophospholipase L1 (2-acylglycerophosphotidate, n-C14:1), EC 3.1.1.5
   1-tetradec-7-enoyl-sn-glycerol 3-phosphate + Water → Glycerol 3-phosphate + proton + tetradecenoate (n-C14:1)  (cytosol)
   Genes: ECMP0210175_RS21565

53. glycerol-3-phosphate acyltransferase (C16:0), EC 2.3.1.15
   Glycerol 3-phosphate + Palmitoyl-ACP (n-C16:0ACP) → 1-hexadecanoyl-sn-glycerol 3-phosphate + acyl carrier protein  (cytosol)
   Genes: (WP_001481815.1 or ECMP0210175_RS22675) or (ECMP0210175_RS06210 and ECMP0210175_RS17385)

54. palmitoyl-1-acylglycerol-3-phosphate O-acyltransferase, EC 2.3.1.51
   1-hexadecanoyl-sn-glycerol 3-phosphate + Palmitoyl-CoA (n-C16:0CoA) → Coenzyme A + 1,2-dihexadecanoyl-sn-glycerol 3-phosphate  (cytosol)
   Genes: WP_000965712.1 or ECMP0210175_RS17165

55. CDP-diacylglycerol synthetase (n-C16:0), EC 2.7.7.41
   CTP + proton + 1,2-dihexadecanoyl-sn-glycerol 3-phosphate → CDP-1,2-dihexadecanoylglycerol + Diphosphate  (cytosol)
   Genes: WP_000922446.1 or ECMP0210175_RS01085

56. CDP-Diacylglycerol pyrophostatase (n-C16:0), EC 3.6.1.26
   CDP-1,2-dihexadecanoylglycerol + Water → CMP + 2 proton + 1,2-dihexadecanoyl-sn-glycerol 3-phosphate  (cytosol)
   Genes: ECMP0210175_RS22030 or WP_000708995.1

57. Phosphatidylglycerol synthase (n-C16:0), EC 2.7.8.5
   CDP-1,2-dihexadecanoylglycerol + Glycerol 3-phosphate → CMP + proton + Phosphatidylglycerophosphate (dihexadecanoyl, n-C16:0)  (cytosol)
   Genes: ECMP0210175_RS11080 or WP_001373916.1

58. phosphatidylglycerol phosphate phosphatase (n-C16:0), EC 3.1.3.27
   Water + Phosphatidylglycerophosphate (dihexadecanoyl, n-C16:0) → Phosphatidylglycerol (dihexadecanoyl, n-C16:0) + hydrogenphosphate  (cytosol)
   Genes: (WP_001684652.1 or ECMP0210175_RS01755) or (WP_001687472.1 or ECMP0210175_RS07150)

59. Phosphatidylserine syntase (n-C16:0), EC 2.7.8.8
   CDP-1,2-dihexadecanoylglycerol + L-serine → CMP + proton + phosphatidylserine (dihexadecanoyl, n-C16:0)  (cytosol)
   Genes: ECMP0210175_RS14540

60. Phosphatidylserine decarboxylase (n-C16:0), EC 4.1.1.65
   proton + phosphatidylserine (dihexadecanoyl, n-C16:0) → Carbon dioxide + phosphatidylethanolamine (dihexadecanoyl, n-C16:0)  (cytosol)
   Genes: WP_001649636.1 or ECMP0210175_RS23275

61. 1-hexadecanoyl-sn-glycerol 3-phosphate O-acyltransferase (n-C16:0), EC 2.3.1.51
   1-hexadecanoyl-sn-glycerol 3-phosphate + Palmitoyl-ACP (n-C16:0ACP) → acyl carrier protein + 1,2-dihexadecanoyl-sn-glycerol 3-phosphate  (cytosol)
   Genes: ECMP0210175_RS17165 or WP_000965712.1

62. Lysophospholipase L1 (2-acylglycerophosphotidate, n-C16:0), EC 3.1.1.5
   1-hexadecanoyl-sn-glycerol 3-phosphate + Water → Glycerol 3-phosphate + proton + Hexadecanoate (n-C16:0)  (cytosol)
   Genes: ECMP0210175_RS21565

63. glycerol-3-phosphate acyltransferase (C16:1), EC 2.3.1.15
   Glycerol 3-phosphate + cis-hexadec-9-enoyl-[acyl-carrier protein] (n-C16:1) → 1-hexadec-9-enoyl-sn-glycerol 3-phosphate + acyl carrier protein  (cytosol)
   Genes: (ECMP0210175_RS22675 or WP_001481815.1) or (ECMP0210175_RS06210 and ECMP0210175_RS17385)

64. 1-hexadec-7-enoyl-sn-glycerol 3-phosphate O-acyltransferase (n-C16:1), EC 2.3.1.51
   1-hexadec-9-enoyl-sn-glycerol 3-phosphate + cis-hexadec-9-enoyl-[acyl-carrier protein] (n-C16:1) → acyl carrier protein + 1,2-dihexadec-9-enoyl-sn-glycerol 3-phosphate  (cytosol)
   Genes: ECMP0210175_RS17165 or WP_000965712.1

65. CDP-diacylglycerol synthetase (n-C16:1), EC 2.7.7.41
   CTP + proton + 1,2-dihexadec-9-enoyl-sn-glycerol 3-phosphate → CDP-1,2-dihexadec-9-enoylglycerol + Diphosphate  (cytosol)
   Genes: ECMP0210175_RS01085 or WP_000922446.1

66. CDP-Diacylglycerol pyrophostatase (n-C16:1), EC 3.6.1.26
   CDP-1,2-dihexadec-9-enoylglycerol + Water → CMP + 2 proton + 1,2-dihexadec-9-enoyl-sn-glycerol 3-phosphate  (cytosol)
   Genes: WP_000708995.1 or ECMP0210175_RS22030

67. Phosphatidylglycerol synthase (n-C16:1), EC 2.7.8.5
   CDP-1,2-dihexadec-9-enoylglycerol + Glycerol 3-phosphate → CMP + proton + Phosphatidylglycerophosphate (dihexadec-9-enoyl, n-C16:1)  (cytosol)
   Genes: WP_001373916.1 or ECMP0210175_RS11080

68. phosphatidylglycerol phosphate phosphatase (n-C16:1), EC 3.1.3.27
   Water + Phosphatidylglycerophosphate (dihexadec-9-enoyl, n-C16:1) → Phosphatidylglycerol (dihexadec-9-enoyl, n-C16:1) + hydrogenphosphate  (cytosol)
   Genes: (ECMP0210175_RS01755 or WP_001684652.1) or (WP_001687472.1 or ECMP0210175_RS07150)

69. Phosphatidylserine syntase (n-C16:1), EC 2.7.8.8
   CDP-1,2-dihexadec-9-enoylglycerol + L-serine → CMP + proton + phosphatidylserine (dihexadec-9-enoyl, n-C16:1)  (cytosol)
   Genes: ECMP0210175_RS14540

70. Phosphatidylserine decarboxylase (n-C16:1), EC 4.1.1.65
   proton + phosphatidylserine (dihexadec-9-enoyl, n-C16:1) → Carbon dioxide + phosphatidylethanolamine (dihexadec-9enoyl, n-C16:1)  (cytosol)
   Genes: WP_001649636.1 or ECMP0210175_RS23275

71. Lysophospholipase L1 (2-acylglycerophosphotidate, n-C16:1), EC 3.1.1.5
   1-hexadec-9-enoyl-sn-glycerol 3-phosphate + Water → Glycerol 3-phosphate + proton + Hexadecenoate (n-C16:1)  (cytosol)
   Genes: ECMP0210175_RS21565

72. glycerol-3-phosphate acyltransferase (C18:0), EC 2.3.1.15
   Glycerol 3-phosphate + Octadecanoyl-ACP (n-C18:0ACP) → 1-octadecanoyl-sn-glycerol 3-phosphate + acyl carrier protein  (cytosol)
   Genes: (ECMP0210175_RS22675 or WP_001481815.1) or (ECMP0210175_RS17385 and ECMP0210175_RS06210)

73. stearoyl-1-acylglycerol-3-phosphate O-acyltransferase, EC 2.3.1.51
   1-octadecanoyl-sn-glycerol 3-phosphate + Stearoyl-CoA (n-C18:0CoA) → Coenzyme A + 1,2-dioctadecanoyl-sn-glycerol 3-phosphate  (cytosol)
   Genes: ECMP0210175_RS17165 or WP_000965712.1

74. CDP-diacylglycerol synthetase (n-C18:0), EC 2.7.7.41
   CTP + proton + 1,2-dioctadecanoyl-sn-glycerol 3-phosphate → CDP-1,2-dioctadecanoylglycerol + Diphosphate  (cytosol)
   Genes: WP_000922446.1 or ECMP0210175_RS01085

75. CDP-Diacylglycerol pyrophostatase (n-C18:0), EC 3.6.1.26
   CDP-1,2-dioctadecanoylglycerol + Water → CMP + 2 proton + 1,2-dioctadecanoyl-sn-glycerol 3-phosphate  (cytosol)
   Genes: WP_000708995.1 or ECMP0210175_RS22030

76. Phosphatidylglycerol synthase (n-C18:0), EC 2.7.8.5
   CDP-1,2-dioctadecanoylglycerol + Glycerol 3-phosphate → CMP + proton + Phosphatidylglycerophosphate (dioctadecanoyl, n-C18:0)  (cytosol)
   Genes: WP_001373916.1 or ECMP0210175_RS11080

77. phosphatidylglycerol phosphate phosphatase (n-C18:0), EC 3.1.3.27
   Water + Phosphatidylglycerophosphate (dioctadecanoyl, n-C18:0) → Phosphatidylglycerol (dioctadecanoyl, n-C18:0) + hydrogenphosphate  (cytosol)
   Genes: (ECMP0210175_RS01755 or WP_001684652.1) or (WP_001687472.1 or ECMP0210175_RS07150)

78. Phosphatidylserine syntase (n-C18:0), EC 2.7.8.8
   CDP-1,2-dioctadecanoylglycerol + L-serine → CMP + proton + phosphatidylserine (dioctadecanoyl, n-C18:0)  (cytosol)
   Genes: ECMP0210175_RS14540

79. Phosphatidylserine decarboxylase (n-C18:0), EC 4.1.1.65
   proton + phosphatidylserine (dioctadecanoyl, n-C18:0) → Carbon dioxide + phosphatidylethanolamine (dioctadecanoyl, n-C18:0)  (cytosol)
   Genes: ECMP0210175_RS23275 or WP_001649636.1

80. 1-octadecanoyl-sn-glycerol 3-phosphate O-acyltransferase (n-C18:0), EC 2.3.1.51
   1-octadecanoyl-sn-glycerol 3-phosphate + Octadecanoyl-ACP (n-C18:0ACP) → acyl carrier protein + 1,2-dioctadecanoyl-sn-glycerol 3-phosphate  (cytosol)
   Genes: ECMP0210175_RS17165 or WP_000965712.1

81. Lysophospholipase L1 (2-acylglycerophosphotidate, n-C18:0), EC 3.1.1.5
   1-octadecanoyl-sn-glycerol 3-phosphate + Water → Glycerol 3-phosphate + proton + octadecanoate (n-C18:0)  (cytosol)
   Genes: ECMP0210175_RS21565

82. glycerol-3-phosphate acyltransferase (C18:1), EC 2.3.1.15
   Glycerol 3-phosphate + cis-octadec-11-enoyl-[acyl-carrier protein] (n-C18:1) → 1-octadec-11-enoyl-sn-glycerol 3-phosphate + acyl carrier protein  (cytosol)
   Genes: (WP_001481815.1 or ECMP0210175_RS22675) or (ECMP0210175_RS17385 and ECMP0210175_RS06210)

83. 1-octadec-7-enoyl-sn-glycerol 3-phosphate O-acyltransferase (n-C18:1), EC 2.3.1.51
   1-octadec-11-enoyl-sn-glycerol 3-phosphate + cis-octadec-11-enoyl-[acyl-carrier protein] (n-C18:1) → acyl carrier protein + 1,2-dioctadec-11-enoyl-sn-glycerol 3-phosphate  (cytosol)
   Genes: WP_000965712.1 or ECMP0210175_RS17165

84. CDP-diacylglycerol synthetase (n-C18:1), EC 2.7.7.41
   CTP + proton + 1,2-dioctadec-11-enoyl-sn-glycerol 3-phosphate → CDP-1,2-dioctadec-11-enoylglycerol + Diphosphate  (cytosol)
   Genes: ECMP0210175_RS01085 or WP_000922446.1

85. CDP-Diacylglycerol pyrophostatase (n-C18:1), EC 3.6.1.26
   CDP-1,2-dioctadec-11-enoylglycerol + Water → CMP + 2 proton + 1,2-dioctadec-11-enoyl-sn-glycerol 3-phosphate  (cytosol)
   Genes: WP_000708995.1 or ECMP0210175_RS22030

86. Phosphatidylglycerol synthase (n-C18:1), EC 2.7.8.5
   CDP-1,2-dioctadec-11-enoylglycerol + Glycerol 3-phosphate → CMP + proton + Phosphatidylglycerophosphate (dioctadec-11-enoyl, n-C18:1)  (cytosol)
   Genes: ECMP0210175_RS11080 or WP_001373916.1

87. phosphatidylglycerol phosphate phosphatase (n-C18:1), EC 3.1.3.27
   Water + Phosphatidylglycerophosphate (dioctadec-11-enoyl, n-C18:1) → Phosphatidylglycerol (dioctadec-11-enoyl, n-C18:1) + hydrogenphosphate  (cytosol)
   Genes: (WP_001684652.1 or ECMP0210175_RS01755) or (ECMP0210175_RS07150 or WP_001687472.1)

88. Phosphatidylserine syntase (n-C18:1), EC 2.7.8.8
   CDP-1,2-dioctadec-11-enoylglycerol + L-serine → CMP + proton + phosphatidylserine (dioctadec-11-enoyl, n-C18:1)  (cytosol)
   Genes: ECMP0210175_RS14540

89. Phosphatidylserine decarboxylase (n-C18:1), EC 4.1.1.65
   proton + phosphatidylserine (dioctadec-11-enoyl, n-C18:1) → Carbon dioxide + phosphatidylethanolamine (dioctadec-11-enoyl, n-C18:1)  (cytosol)
   Genes: ECMP0210175_RS23275 or WP_001649636.1

90. Lysophospholipase L1 (2-acylglycerophosphotidate, n-C18:1), EC 3.1.1.5
   1-octadec-11-enoyl-sn-glycerol 3-phosphate + Water → Glycerol 3-phosphate + proton + octadecenoate (n-C18:1)  (cytosol)
   Genes: ECMP0210175_RS21565

91. anteisopentadecanoyl-glycerol-3-phosphate O-acyltransferase, EC 2.3.1.15
   fa4coa,Anteiso-C15:0 CoA Anteisopentadecanoyl-CoA + Glycerol 3-phosphate + proton → 1-anteisopentadecanoyl-sn-glycerol 3-phosphate (12-methyl-tetradecanoyl, anteiso-C15) + Coenzyme A  (cytosol)
   Genes: (WP_001481815.1 or ECMP0210175_RS22675) or (ECMP0210175_RS06210 and ECMP0210175_RS17385)

92. anteisopentadecanoyl-1-acylglycerol-3-phosphate O-acyltransferase, EC 2.3.1.51
   1-anteisopentadecanoyl-sn-glycerol 3-phosphate (12-methyl-tetradecanoyl, anteiso-C15) + fa4coa,Anteiso-C15:0 CoA Anteisopentadecanoyl-CoA → Coenzyme A + proton + 1,2-dianteisopentadecanoyl-sn-glycerol 3-phosphate (12-methyl-tetradecanoyl, anteiso-C15)  (cytosol)
   Genes: WP_000965712.1 or ECMP0210175_RS17165

93. anteisopentadecanoyl-phosphatidate cytidylyltransferase, EC 2.7.7.41
   CTP + proton + 1,2-dianteisopentadecanoyl-sn-glycerol 3-phosphate (12-methyl-tetradecanoyl, anteiso-C15) → CDP-1,2-dianteisopentadecanoylglycerol (12-methyl-tetradecanoyl, anteiso-C15) + Diphosphate  (cytosol)
   Genes: WP_000922446.1 or ECMP0210175_RS01085

94. anteisopentadecanoyl-CDPdiacylglycerolsn-glycerol-3-phosphate 3-phosphatidyltransferase, EC 2.7.8.5
   CDP-1,2-dianteisopentadecanoylglycerol (12-methyl-tetradecanoyl, anteiso-C15) + Glycerol 3-phosphate → CMP + proton + Phosphatidylglycerophosphate (12-methyl-tetradecanoyl, anteiso-C15)  (cytosol)
   Genes: ECMP0210175_RS11080 or WP_001373916.1

95. anteisopentadecanoyl-Phosphatidylglycerophosphate phosphohydrolase, EC 3.1.3.27
   Water + Phosphatidylglycerophosphate (12-methyl-tetradecanoyl, anteiso-C15) → Phosphatidylglycerol (12-methyl-tetradecanoyl, anteiso-C15) + hydrogenphosphate  (cytosol)
   Genes: (WP_001684652.1 or ECMP0210175_RS01755) or (WP_001687472.1 or ECMP0210175_RS07150)

96. anteisopentadecanoyl-CDPdiacylglycerol-serine O-phosphatidyltransferase, EC 2.7.8.8
   CDP-1,2-dianteisopentadecanoylglycerol (12-methyl-tetradecanoyl, anteiso-C15) + L-serine → CMP + proton + Phosphatidylserine (12-methyl-tetradecanoyl, anteiso-C15)  (cytosol)
   Genes: ECMP0210175_RS14540

97. anteisopentadecanoyl-phosphatidylserine decarboxylase, EC 4.1.1.65
   proton + Phosphatidylserine (12-methyl-tetradecanoyl, anteiso-C15) → Carbon dioxide + Phosphatidylethanolamine (12-methyl-tetradecanoyl, anteiso-C15)  (cytosol)
   Genes: WP_001649636.1 or ECMP0210175_RS23275

98. anteisoheptadecanoyl-glycerol-3-phosphate O-acyltransferase, EC 2.3.1.15
   fa12coa,Anteiso-C17:0 CoA Anteisoheptadecanoyl-CoA + Glycerol 3-phosphate → 1-anteisoheptadecanoyl-sn-glycerol 3-phosphate (14-methyl-hexadecanoyl, anteiso-C17) + Coenzyme A  (cytosol)
   Genes: (WP_001481815.1 or ECMP0210175_RS22675) or (ECMP0210175_RS06210 and ECMP0210175_RS17385)

99. anteisoheptadecanoyl-1-acylglycerol-3-phosphate O-acyltransferase, EC 2.3.1.51
   1-anteisoheptadecanoyl-sn-glycerol 3-phosphate (14-methyl-hexadecanoyl, anteiso-C17) + fa12coa,Anteiso-C17:0 CoA Anteisoheptadecanoyl-CoA → Coenzyme A + 1,2-dianteisoheptadecanoyl-sn-glycerol 3-phosphate (14-methyl-hexadecanoyl, anteiso-C17)  (cytosol)
   Genes: ECMP0210175_RS17165 or WP_000965712.1

100. anteisoheptadecanoyl-phosphatidate cytidylyltransferase, EC 2.7.7.41
   CTP + proton + 1,2-dianteisoheptadecanoyl-sn-glycerol 3-phosphate (14-methyl-hexadecanoyl, anteiso-C17) → CDP-1,2-dianteisoheptadecanoylglycerol (14-methyl-hexadecanoyl, anteiso-C17) + Diphosphate  (cytosol)
   Genes: WP_000922446.1 or ECMP0210175_RS01085

101. anteisoheptadecanoyl-CDPdiacylglycerolsn-glycerol-3-phosphate 3-phosphatidyltransferase, EC 2.7.8.5
   CDP-1,2-dianteisoheptadecanoylglycerol (14-methyl-hexadecanoyl, anteiso-C17) + Glycerol 3-phosphate → CMP + proton + Phosphatidylglycerophosphate (14-methyl-hexadecanoyl, anteiso-C17)  (cytosol)
   Genes: WP_001373916.1 or ECMP0210175_RS11080

102. anteisoheptadecanoyl-Phosphatidylglycerophosphate phosphohydrolase, EC 3.1.3.27
   Water + Phosphatidylglycerophosphate (14-methyl-hexadecanoyl, anteiso-C17) → Phosphatidylglycerol (14-methyl-hexadecanoyl, anteiso-C17) + hydrogenphosphate  (cytosol)
   Genes: (ECMP0210175_RS01755 or WP_001684652.1) or (WP_001687472.1 or ECMP0210175_RS07150)

103. anteisoheptadecanoyl-CDPdiacylglycerol-serine O-phosphatidyltransferase, EC 2.7.8.8
   CDP-1,2-dianteisoheptadecanoylglycerol (14-methyl-hexadecanoyl, anteiso-C17) + L-serine → CMP + proton + Phosphatidylserine (14-methyl-hexadecanoyl, anteiso-C17)  (cytosol)
   Genes: ECMP0210175_RS14540

104. anteisoheptadecanoyl-phosphatidylserine decarboxylase, EC 4.1.1.65
   proton + Phosphatidylserine (14-methyl-hexadecanoyl, anteiso-C17) → Carbon dioxide + Phosphatidylethanolamine (14-methyl-hexadecanoyl, anteiso-C17)  (cytosol)
   Genes: ECMP0210175_RS23275 or WP_001649636.1

Subsystem: Glycerophospholipid metabolism